# Sulfur cycle - Sellimonas intestinalis
KEGG pathway sint01320
Organism: Sellimonas intestinalis (Prokaryotes > Bacteria > Clostridia > Sellimonas)
The steps and any description are KEGG's general ones. This genome's genes are matched to them by orthology.
Class: Pathway map

Sulfur is one of the six most common chemical elements CHNOPS that constitute living organisms. This map shows a biogeochemical cycle of sulfur compounds and how different microorganisms are responsible for chemical transformations under different environments including atmospheric, hydrospheric and lithospheric environments. Details of chemical reactions and responsible enzymes are shown in map00920 for Sulfur metabolism. Here chemical transformations are represented by KEGG modules, including sulfur reduction from elemental sulfur to hydrogen sulfide by sulfur-reducing bacteria and archaea, sulfide oxidation from hydrogen sulfide to elemental sulfur by sulfur-oxidizing phototrophs, sulfur oxidataion from thiosulfate to sulfate by sulfur-oxidizing chemotrophs, dissimilatory sulfate reduction by sulfate-reducing bacteria and archaea, and assimilatory sulfate reduction by both prokaryotes and eukaryotes excluding animals.

## Reactions
3'-Phosphoadenylyl sulfate => Sulfite. Thioredoxin + 3'-Phosphoadenylyl sulfate <=> Thioredoxin disulfide + Sulfite + Adenosine 3',5'-bisphosphate (R02021, EC 1.8.4.8). Catalysed by phosphoadenosine phosphosulfate reductase: K5I26_09670.
Hydrogen sulfide => L-Cysteine. O-Acetyl-L-serine + Hydrogen sulfide <=> L-Cysteine + Acetate (R00897, EC 2.5.1.47). Catalysed by cysteine synthase: cysK (K5I26_06255), cysK (K5I26_07530).

## Modules complete in this genome
Cysteine biosynthesis, serine => cysteine (M00021)
